filtered-Reactions.tbl (DriesClose/Validation-PaRMMoSaHN): formaldehyde assimilation I (serine pathway)
Organism: an organism or community that the file does not name
8 reactions and 6 genes.

1. 2,3-bisphospho-D-glycerate 2-phosphohydrolase, EC 5.4.2.11, 3.1.3.13
   H2O + DPG -> Phosphate + 2 H+ + 3-Phosphoglycerate  (cytosol)
   Genes: MAHDIM_02330

2. 2-Phospho-D-glycerate 2,3-phosphomutase, EC 5.4.2.11, 3.1.3.13
   2-Phospho-D-glycerate <-> 3-Phosphoglycerate  (cytosol)
   Genes: MAHDIM_02330

3. 3-Phospho-D-erythronate hydro-lyase, EC 4.2.1.11
   3-Phospho-D-erythronate <-> H2O + Phosphoenol-4-deoxy-3-tetrulosonate  (cytosol)
   Genes: MAHDIM_02005 or MAHDIM_03710

4. ATP:(R)-glycerate 2-phosphotransferase, EC 2.7.1.31
   ATP + Glycerate -> H+ + ADP + 2-Phospho-D-glycerate  (cytosol)
   Genes: MAHDIM_05030

5. 2-phospho-D-glycerate hydro-lyase (phosphoenolpyruvate-forming), EC 4.2.1.11
   2-Phospho-D-glycerate <-> H2O + Phosphoenolpyruvate  (cytosol)
   Genes: MAHDIM_02005 or MAHDIM_03710

6. L-Serine:glyoxylate aminotransferase, EC 2.6.1.45
   Glyoxalate + L-Serine <-> Glycine + Hydroxypyruvate  (cytosol)
   Genes: MAHDIM_02840

7. 5,10-Methylenetetrahydrofolate:glycine hydroxymethyltransferase, EC 2.1.2.1
   H2O + Glycine + 5-10-Methylenetetrahydrofolate <-> L-Serine + Tetrahydrofolate  (cytosol)
   Genes: MAHDIM_03505

8. 5,10-methylenetetrahydromethanopterin:glycine hydroxymethyltransferase, EC 2.1.2.1
   L-Serine + H4MPT -> H2O + Glycine + 5,10-Methylenetetrahydromethanopterin  (cytosol)
   Genes: MAHDIM_03505 Closed in the default model.

Genes: MAHDIM_02840, MAHDIM_02005, MAHDIM_03710, MAHDIM_03505, MAHDIM_02330, MAHDIM_05030